B_adolescentis (behzadk/ParaGEM): Oxidative Phosphorylation
Organism: an organism or community that the file does not name
4 reactions and 3 genes.
The model file names no subsystems; reactions are grouped by the subsystem or pathway that their identifiers have in BiGG, VMH, KEGG or MetaCyc, so a group may be only a fragment of its pathway.

1. Calcium transport via ABC system, EC 3.6.3.8
   ATP [cytosol] + H2O [cytosol] + Calcium [extracellular space] -> ADP [cytosol] + Calcium [cytosol] + H+ [cytosol] + Phosphate [cytosol]
   Genes: BAF40362_1

2. Tetrathionate Dehydrogenase Demethylmenaquinol 8 periplasm
   2-Demethylmenaquinol 8 [cytosol] + Tetrathionate [periplasm] -> 2-Demethylmenaquinone 8 [cytosol] + 2 H+ [periplasm] + 2 Thiosulfate [periplasm]

3. Thiosulfate Dehydrogenase Demethylmenaquinol 8  periplasm
   2-Demethylmenaquinol 8 [cytosol] + 2 H+ [periplasm] + Thiosulfate [periplasm] -> 2-Demethylmenaquinone 8 [cytosol] + 2 H+ [cytosol] + Hydrogen sulfide [periplasm] + Sulfite [periplasm]

4. Thioredoxin reductase (NADPH), EC 1.8.1.9
   H+ + NADPH + Oxidized thioredoxin -> NADP+ + Reduced thioredoxin  (cytosol)
   Genes: BAF40130_1 or BAF40404_1

Genes: BAF40362_1, BAF40130_1, BAF40404_1